tsampler (dmccloskey/thermodynamics): Lipopolysaccharide Biosynthesis / Recycling
Organism: Escherichia coli str. K-12 substr. MG1655
4 reactions.

1. LIPOPOLYSACCHARIDE_2
   2 ATP [cytosol] + H2O [cytosol] + Sedoheptulose 7-phosphate [cytosol] -> Diphosphate [cytosol] + ADP [cytosol] + Phosphate [cytosol] + ADP-L-glycero-D-manno-heptose [cytosol] + LIPOPOLYSACCHARIDE_2_plus

2. LIPOPOLYSACCHARIDE_1
   5 ATP [cytosol] + 3 H2O [cytosol] + 4 UDPglucose [cytosol] + Myristoyl-ACP (n-C14:0ACP) [cytosol] + Dodecanoyl-ACP (n-C12:0ACP) [cytosol] + 3 CMP-3-deoxy-D-manno-octulosonate [cytosol] + 4 ADP-L-glycero-D-manno-heptose [cytosol] + 2 UDP-2,3-bis(3-hydroxytetradecanoyl)glucosamine [cytosol] + dTDP-L-rhamnose [cytosol] -> 9 ADP [cytosol] + core oligosaccharide lipid A [extracellular space] + 2 Phosphate [cytosol] + 20 H+ [cytosol] + 3 CMP [cytosol] + dTDP [cytosol] + 2 acyl carrier protein [cytosol] + 5 UDP [cytosol] + UMP [cytosol] + LIPOPOLYSACCHARIDE_1_plus

3. LIPOPOLYSACCHARIDE_3
   H2O [cytosol] + 2 (R)-3-Hydroxytetradecanoyl-[acyl-carrier protein] [cytosol] + UDP-N-acetyl-D-glucosamine [cytosol] -> H+ [cytosol] + Acetate [cytosol] + 2 acyl carrier protein [cytosol] + UDP-2,3-bis(3-hydroxytetradecanoyl)glucosamine [cytosol] + LIPOPOLYSACCHARIDE_3_plus

4. LIPOPOLYSACCHARIDE_4
   CTP [cytosol] + 2 H2O [cytosol] + D-Arabinose 5-phosphate [cytosol] + Phosphoenolpyruvate [cytosol] -> Diphosphate [cytosol] + 2 Phosphate [cytosol] + CMP-3-deoxy-D-manno-octulosonate [cytosol] + LIPOPOLYSACCHARIDE_4_plus